One subsystem of GCF_964251955.1 (pascalaldo/bigg_models_data), a genome-scale metabolic model of an organism or community that the file does not name: 4 reactions and 1 gene.
The model file names no subsystems; reactions are grouped by the subsystem or pathway that their identifiers have in BiGG, VMH, KEGG or MetaCyc, so a group may be only a fragment of its pathway.

reaction | equation | compartment | EC | gene rule | PMID
Acyl-CoA dehydrogenase (butanoyl-CoA) | Crotonoyl-CoA + H+ + NADH -> Butanoyl-CoA + NAD+ | cytosol | 1.3.1.44, 1.3.1.9, 1.3.99.2 | CLOINNGCF_964251955_17390 | -
Acyl-CoA dehydrogenase (hexanoyl-CoA) | H+ + Trans-Hex-2-enoyl-CoA + NADH <-> Hexanoyl-CoA (n-C6:0CoA) + NAD+ | cytosol | 1.3.1.44 | CLOINNGCF_964251955_17390 | -
Acyl-CoA dehydrogenase (octanoyl-CoA) | NAD+ + Octanoyl-CoA (n-C8:0CoA) <-> H+ + NADH + Trans-Oct-2-enoyl-CoA | cytosol | 1.3.99.3 | CLOINNGCF_964251955_17390 | -
Acyl-CoA dehydrogenase (tetradecanoyl-CoA) | NAD+ + Tetradecanoyl-CoA (n-C14:0CoA) <-> H+ + NADH + Trans-Tetradec-2-enoyl-CoA | cytosol | 1.3.99.3 | CLOINNGCF_964251955_17390 | -

Subsystem: Fatty Acid Degradation